AGORA2 Salmonella enterica subsp enterica serovar Enteritidis str 596866 22: Drug metabolism
Organism: Salmonella enterica subsp enterica serovar Enteritidis str 596866 22
11 reactions and 2 genes.

1. 5-aminosalicylic acid acetylation
   5-Aminosalicylic Acid (Mesalamine) + Acetyl-CoA → N-Acetyl-5-Aminosalicylic Acid + CoA  (cytosol)
   Genes: 910414.3.4601_48.peg

2. Chloramphenicol Microbiota nitroreduction, periplasmatic
   Chloramphenicol [periplasm] + H+ [cytosol] + NADPH [cytosol] ⇌ H2O [cytosol] + NADP+ [cytosol] + Nitrosochloramphenicol [periplasm]

3. Cytochrome Cbb3 oxidase (Ubiquinol), periplasmatic
   4 H+ [cytosol] + 0.5 O2 [cytosol] + Ubiquinol-8 [cytosol] → H2O [cytosol] + 4 H+ [periplasm] + Ubiquinone-8 [cytosol]

4. Clonazepam Microbiota nitroreduction, periplasmatic
   Clonazepam [periplasm] + 3 H+ [cytosol] + 3 NADPH [cytosol] ⇌ 7-Aminoclonazepam [periplasm] + 2 H2O [cytosol] + 3 NADP+ [cytosol]

5. Cytosine Deaminase (5-Fluorocytosine)
   5-Fluorocytosine + H2O + H+ → 5-Fluorouracil + Ammonium  (cytosol)
   Genes: 910414.3.1045.peg

6. H+/K+ Gastric/Non-Gastric P-ATPase And ABC ATPase, periplasmatic, EC 3.6.3.10, 3.6.3.12
   ATP [cytosol] + H2O [cytosol] + potassium [periplasm] → ADP [cytosol] + H+ [periplasm] + potassium [cytosol] + phosphate [cytosol]

7. 5-aminosalicylic acid acetylation
   Acetyl-CoA + Isoniazid ⇌ N-Acetylisoniazid + CoA  (cytosol)
   Genes: 910414.3.4601_48.peg

8. Nitrazepam Microbiota nitroreduction, periplasmatic
   3 H+ [periplasm] + 3 NADPH [cytosol] + Nitrazepam, Benzalin, Neozepam [periplasm] ⇌ 7-Amino Nitrozepam [periplasm] + 2 H2O [periplasm] + 3 NADP+ [cytosol]

9. Selenate reductase (2-demethylmenaquinone), periplasmatic
   2-Demethylmenaquinol 8 [cytosol] + selenate [periplasm] → 2-Demethylmenaquinone 8 [cytosol] + H2O [periplasm] + selenite [periplasm]

10. Selenate reductase (Menaquinol), periplasmatic
   Menaquinol 8 [cytosol] + selenate [periplasm] → H2O [periplasm] + Menaquinone 8 [cytosol] + selenite [periplasm]

11. NAD(P) transhydrogenase, periplasmatic, EC 1.6.1.1
   2 H+ [periplasm] + NADH [cytosol] + NADP+ [cytosol] → 2 H+ [cytosol] + NAD+ [cytosol] + NADPH [cytosol]

Genes: 910414.3.4601_48.peg, 910414.3.1045.peg